Pyruvate metabolism - Prochlorococcus marinus MIT 9301
KEGG pathway pmg00620
Organism: Prochlorococcus marinus MIT 9301 (Prokaryotes > Bacteria > Cyanobacteriota > Prochlorococcus)
Genes are placed on KEGG's reference pathway by orthology. The organism may not use every step.
Class: Metabolism > Carbohydrate metabolism

Pyruvate oxidation, pyruvate => acetyl-CoA (module M00307, complete in this genome)
1) Pyruvate + Thiamin diphosphate => 2-(alpha-Hydroxyethyl)thiamine diphosphate. Pyruvate + Thiamin diphosphate <=> 2-(alpha-Hydroxyethyl)thiamine diphosphate + CO2 (R00014, EC 1.2.4.1). Catalysed by pyruvate dehydrogenase E1 component subunit alpha: acoA (P9301_14731); pyruvate dehydrogenase E1 component subunit beta: pdhB (P9301_09281).
2) 2-(alpha-Hydroxyethyl)thiamine diphosphate + Enzyme N6-(lipoyl)lysine <=> [Dihydrolipoyllysine-residue acetyltransferase] S-acetyldihydrolipoyllysine + Thiamin diphosphate (R03270, EC 1.2.4.1). Catalysed by pyruvate dehydrogenase E1 component subunit alpha: acoA; pyruvate dehydrogenase E1 component subunit beta: pdhB.
3) [Dihydrolipoyllysine-residue acetyltransferase] S-acetyldihydrolipoyllysine <=> Acetyl-CoA + Enzyme N6-(dihydrolipoyl)lysine. Acetyl-CoA + Enzyme N6-(dihydrolipoyl)lysine <=> CoA + [Dihydrolipoyllysine-residue acetyltransferase] S-acetyldihydrolipoyllysine (R02569, EC 2.3.1.12). Catalysed by pyruvate dehydrogenase E2 component (dihydrolipoyllysine-residue acetyltransferase): pdhC (P9301_04241).
- Alternative to steps 1-3: Pyruvate => Acetyl-CoA. Pyruvate + CoA + NAD+ <=> Acetyl-CoA + CO2 + NADH + H+ (R00209, EC 1.2.1.104). Catalysed by pyruvate dehydrogenase E1 component subunit alpha: acoA; pyruvate dehydrogenase E1 component subunit beta: pdhB; dihydrolipoyl dehydrogenase: lpd (P9301_14831); pyruvate dehydrogenase E2 component (dihydrolipoyllysine-residue acetyltransferase): pdhC.
4) Enzyme N6-(dihydrolipoyl)lysine <=> Enzyme N6-(lipoyl)lysine. Enzyme N6-(dihydrolipoyl)lysine + NAD+ <=> Enzyme N6-(lipoyl)lysine + NADH + H+ (R07618, EC 1.8.1.4). Catalysed by dihydrolipoyl dehydrogenase: lpd.

Further reactions
- Phosphoenolpyruvate => Oxaloacetate. Orthophosphate + Oxaloacetate <=> H2O + Phosphoenolpyruvate + CO2 (R00345, EC 4.1.1.31). Catalysed by phosphoenolpyruvate carboxylase: ppc (P9301_17661).
- Phosphoenolpyruvate => Pyruvate. ATP + Pyruvate <=> ADP + Phosphoenolpyruvate (R00200, EC 2.7.1.40). Catalysed by pyruvate kinase: pykF (P9301_09471).
- Acetate <=> Acetyl adenylate. ATP + Acetate <=> Diphosphate + Acetyl adenylate (R00316, EC 6.2.1.1). Catalysed by acetyl-CoA synthetase: acs (P9301_06451).
- Acetyl adenylate <=> Acetyl-CoA. Acetyl adenylate + CoA <=> AMP + Acetyl-CoA (R00236, EC 6.2.1.1). Catalysed by acetyl-CoA synthetase: acs.
- Acetyl-CoA => Malonyl-CoA. ATP + Acetyl-CoA + HCO3- <=> ADP + Orthophosphate + Malonyl-CoA (R00742, EC 6.4.1.2). Catalysed by acetyl-CoA carboxylase, biotin carboxylase subunit: accC (P9301_00711); acetyl-CoA carboxylase carboxyl transferase subunit alpha: accA (P9301_05601); acetyl-CoA carboxylase carboxyl transferase subunit beta: accD (P9301_08451); acetyl-CoA carboxylase biotin carboxyl carrier protein: accB (P9301_00261).
- Acetyl-CoA => alpha-Isopropylmalate. alpha-Isopropylmalate + CoA <=> Acetyl-CoA + 3-Methyl-2-oxobutanoic acid + H2O (R01213, EC 2.3.3.13). Catalysed by 2-isopropylmalate synthase: leuA (P9301_11721).
- Phosphoenolpyruvate => Pyruvate. Nucleoside triphosphate + Pyruvate <=> NDP + Phosphoenolpyruvate (R02320, EC 2.7.1.40). Catalysed by pyruvate kinase: pykF.
- (S)-Malate <=> Fumarate. (S)-Malate <=> Fumarate + H2O (R01082, EC 4.2.1.2). Catalysed by fumarate hydratase, class II: fumC (P9301_16561).
- (S)-Malate <=> Oxaloacetate. (S)-Malate + FAD <=> Oxaloacetate + FADH2 (R01257, EC 1.1.5.4). Catalysed by malate dehydrogenase (quinone): mqo (P9301_04391).
- Acetaldehyde <=> Acetate. Acetaldehyde + NAD+ + H2O <=> Acetate + NADH + H+ (R00710, EC 1.2.1.3). Catalysed by aldehyde dehydrogenase (NAD+): P9301_03581.
- (R)-S-Lactoylglutathione => (R)-Lactate. (R)-S-Lactoylglutathione + H2O <=> Glutathione + (R)-Lactate (R01736, EC 3.1.2.6). Catalysed by hydroxyacylglutathione hydrolase: P9301_05851.
- (R)-S-Lactoylglutathione <=> Methylglyoxal. (R)-S-Lactoylglutathione <=> Glutathione + Methylglyoxal (R02530, EC 4.4.1.5). Catalysed by lactoylglutathione lyase: gloA (P9301_06791).

Compounds on the reference map, across all species
Pyruvate; Acetyl-CoA; Acetate; Oxaloacetate; Succinate; Formate; Thiamin diphosphate; Phosphoenolpyruvate; Malonyl-CoA; Acetaldehyde; Fumarate; (S)-Malate; (S)-Lactate; Acetyl phosphate; (R)-Lactate; Acetoacetyl-CoA; (S)-Lactaldehyde; Ethanol; Methylglyoxal; (R)-Lactaldehyde; (R)-2-Hydroxybutane-1,2,4-tricarboxylate; (R)-2-Ethylmalate; alpha-Isopropylmalate; Acetylenedicarboxylate; (R)-S-Lactoylglutathione; 2-Hydroxyethylenedicarboxylate; 2-(alpha-Hydroxyethyl)thiamine diphosphate; Acetyl adenylate; 2-Propylmalate; Enzyme N6-(lipoyl)lysine; Enzyme N6-(dihydrolipoyl)lysine; [Dihydrolipoyllysine-residue acetyltransferase] S-acetyldihydrolipoyllysine

Modules complete in this genome
- Pyruvate oxidation, pyruvate => acetyl-CoA (M00307)

Related pathways
- Glycolysis / Gluconeogenesis; Citrate cycle (TCA cycle); Fatty acid biosynthesis; Alanine, aspartate and glutamate metabolism; Glycine, serine and threonine metabolism; Valine, leucine and isoleucine biosynthesis; Lysine biosynthesis; Glyoxylate and dicarboxylate metabolism; Propanoate metabolism; Butanoate metabolism; Nicotinate and nicotinamide metabolism
